Pathway: C5-Branched dibasic acid metabolism - Citrobacter sp. LUTT5
KEGG pathway citr00660
Organism: Citrobacter sp. LUTT5 (Prokaryotes > Bacteria > Enterobacteria > Citrobacter)
Genes are placed on KEGG's reference pathway by orthology. The organism may not use every step.
Only part of this genome's gene assignments is listed here.
Class: Metabolism > Carbohydrate metabolism

Isoleucine biosynthesis, pyruvate => 2-oxobutanoate (module M00535, partly present)
(1) Pyruvate => (R)-2-Methylmalate. Reaction R07399.
(2) (R)-2-Methylmalate <=> 2-Methylmaleate. (R)-2-Methylmalate <=> 2-Methylmaleate + H2O (R03896, EC 4.2.1.35). Catalysed by 3-isopropylmalate/(R)-2-methylmalate dehydratase large subunit: leuC (GUC46_19915); 3-isopropylmalate/(R)-2-methylmalate dehydratase small subunit: leuD (GUC46_19920).
(3) 2-Methylmaleate <=> D-erythro-3-Methylmalate. 2-Methylmaleate + H2O <=> D-erythro-3-Methylmalate (R03898, EC 4.2.1.35). Catalysed by 3-isopropylmalate/(R)-2-methylmalate dehydratase large subunit: leuC; 3-isopropylmalate/(R)-2-methylmalate dehydratase small subunit: leuD.
(4) D-erythro-3-Methylmalate <=> 2-Oxobutanoate. 2-Oxobutanoate + CO2 + NADH + H+ <=> D-erythro-3-Methylmalate + NAD+ (R00994, EC 1.1.1.85). Catalysed by 3-isopropylmalate dehydrogenase: leuB (GUC46_19910).

Further reactions
  Pyruvate => (S)-2-Acetolactate. (S)-2-Acetolactate + CO2 <=> 2 Pyruvate (R00226, EC 2.2.1.6). Catalysed by acetolactate synthase I/III small subunit: ilvN (GUC46_00120), ilvN (GUC46_19885); acetolactate synthase II small subunit: ilvM (GUC46_23625).
  L-threo-3-Methylaspartate <=> L-Glutamate (R00262, EC 5.4.99.1). Catalysed by methylaspartate mutase epsilon subunit: GUC46_16235.
  Itaconate <=> Itaconyl-CoA. ATP + Itaconate + CoA <=> ADP + Orthophosphate + Itaconyl-CoA (R02404, EC 6.2.1.5). Catalysed by succinyl-CoA synthetase alpha subunit: sucD (GUC46_16290); succinyl-CoA synthetase beta subunit: sucC (GUC46_16295).
